One subsystem of AGORA2 Escherichia coli DEC14D, a genome-scale metabolic model of Escherichia coli DEC14D, version 2.01: 33 reactions and 39 genes.

reaction | equation | compartment | EC | gene rule | PMID
3-hydroxycinnamate hydroxylase | 3-hydroxycinnamic acid + H+ + NADH + O2 => 2,3-dihydroxicinnamic acid + H2O + NAD+ | cytosol | 1.14.13.- | BE27_RS22000 | -
2,3-dihydroxycinnamate 1,2-dioxygenase | 2,3-dihydroxicinnamic acid + O2 => H+ + 2-hydroxy-6-ketononatrienedioate | cytosol | 1.13.11.16 | BE27_RS21995 | -
2-hydroxy-6-ketononotrienedioate hydrolase | H2O + 2-hydroxy-6-ketononatrienedioate => Fumarate + H+ + 2-Oxopent-4-enoate | cytosol | 3.7.1.14 | BE27_RS21990 | -
2-oxopent-4-enoate hydratase | H2O + 2-Oxopent-4-enoate => 4-Hydroxy-2-oxopentanoate | cytosol | 4.2.1.80 | BE27_RS21985 or WP_000160733.1 | -
4-hydroxy-2-oxopentanoate aldolase | 4-Hydroxy-2-oxopentanoate => Acetaldehyde + Pyruvate | cytosol | 4.1.3.39 | (BE27_RS21975 or WP_001013499.1) or (BE27_RS21975 or WP_001013499.1) | -
3-(3-hydroxy-phenyl)propionate hydroxylase | 3-(3-hydroxy-phenyl)propionate + H+ + NADH + O2 => 3-(2,3-Dihydroxyphenyl)propanoate + H2O + NAD+ | cytosol | 1.14.13.- | BE27_RS22000 | -
2,3-dihydroxypheylpropionate 1,2-dioxygenase | 3-(2,3-Dihydroxyphenyl)propanoate + O2 => H+ + 2-Hydroxy-6-oxonona-2,4-diene-1,9-dioate | cytosol | 1.13.11.16 | BE27_RS21995 | -
2-hydroxy-6-ketonona-2,4-dienedioic acid hydrolase | H2O + 2-Hydroxy-6-oxonona-2,4-diene-1,9-dioate => H+ + 2-Oxopent-4-enoate + Succinate | cytosol | 3.7.1.- | BE27_RS21990 | -
Cinnamate dioxygenase | trans-Cinnamate + H+ + NADH + O2 => cis-3-(3-carboxyethenyl)-3,5-cyclohexadiene-1,2-diol + NAD+ | cytosol | 1.14.12.19, 1.14.12.- | BE27_RS10145 or BE27_RS10140 | -
2,3-dihydroxycinnamate dehydrogenase | cis-3-(3-carboxyethenyl)-3,5-cyclohexadiene-1,2-diol + NAD+ => 2,3-dihydroxicinnamic acid + H+ + NADH | cytosol | 1.3.1.87 | BE27_RS10130 | -
3-deoxy-D-arabino-heptulosonate 7-phosphate synthetase | D-Erythrose 4-phosphate + H2O + Phosphoenolpyruvate => 2-Dehydro-3-deoxy-D-arabino-heptonate 7-phosphate + phosphate | cytosol | 4.1.2.15 | unknown genes and (BE27_RS20145 or BE27_RS09835 or BE27_RS14625) | -
3-dehydroquinate synthase | 2-Dehydro-3-deoxy-D-arabino-heptonate 7-phosphate => 3-Dehydroquinate + phosphate | cytosol | 4.2.3.4 | WP_000439846.1 or BE27_RS05900 | -
3-dehydroquinate dehydratase, irreversible | 3-Dehydroquinate => 3-Dehydroshikimate + H2O | cytosol | 4.2.1.10 | BE27_RS14680 | -
shikimate dehydrogenase | 3-Dehydroshikimate + H+ + NADPH <=> NADP+ + Shikimate | cytosol | 1.1.1.25 | BE27_RS06350 or BE27_RS14685 or WP_000451211.1 or WP_000383497.1 | -
shikimate:NAD+ 3-oxidoreductase | NAD+ + Shikimate <=> 3-Dehydroshikimate + H+ + NADH | cytosol | - | WP_000383497.1 | -
shikimate kinase | ATP + Shikimate => ADP + H+ + Shikimate 5-phosphate | cytosol | 2.7.1.71 | 868204.3.3915_1.peg | -
3-phosphoshikimate 1-carboxyvinyltransferase | Phosphoenolpyruvate + Shikimate 5-phosphate <=> 5-O-(1-Carboxyvinyl)-3-phosphoshikimate + phosphate | cytosol | 2.5.1.19 | 868204.3.1179.peg | -
chorismate synthase | 5-O-(1-Carboxyvinyl)-3-phosphoshikimate => chorismate + phosphate | cytosol | 4.2.3.5 | 868204.3.2801.peg | -
chorismate mutase | chorismate => Prephenate | cytosol | 5.4.99.5 | 868204.3.3059_10_13.peg or 868204.3.3060_10_23.peg or 868204.3.505_10.peg | -
L-arogenate aminotransferase | L-Arogenate + 2-Oxoglutarate <=> L-glutamate + Prephenate | cytosol | - | BE27_RS07415 or WP_001297164.1 | -
Phenylalanine Transaminase | 2-Oxoglutarate + L-phenylalanine <=> L-glutamate + keto-phenylpyruvate | cytosol | 2.6.1.1, 2.6.1.42, 2.6.1.5, 2.6.1.57, 2.6.1.58, 2.6.1.9 | 868204.3.1199_21.peg or 868204.3.1729_21.peg or 868204.3.2359_20.peg or 868204.3.4710_16.peg or 868204.3.5024_21.peg | -
L-arogenate:2-oxoglutarate aminotransferase | L-Arogenate + Oxaloacetate <=> L-aspartate + Prephenate | cytosol | 2.6.1.57 | 868204.3.1199_21.peg or 868204.3.1729_21.peg or 868204.3.2359_20.peg or 868204.3.4710_16.peg or 868204.3.5024_21.peg | -
prephenate dehydratase | H+ + Prephenate => CO2 + H2O + keto-phenylpyruvate | cytosol | 4.2.1.51 | 868204.3.3059_10_13.peg | -
L-quinate:NADP+ 3-oxidoreductase | NADP+ + Quinate <=> 3-Dehydroquinate + H+ + NADPH | cytosol | - | WP_000383497.1 | -
Quinate:NAD+ 5-oxidoreductase | NAD+ + Quinate <=> 3-Dehydroquinate + H+ + NADH | cytosol | - | WP_000383497.1 | -
Melilotate 3-monooxygenase | H+ + Melilotate + NADH + O2 => 3-(2,3-Dihydroxyphenyl)propanoate + H2O + NAD+ | cytosol | 1.14.13.4 | BE27_RS22000 | -
L-Phenylalanine Carboxy-Lyase | H+ + L-phenylalanine => CO2 + 2-phenylethanamine | cytosol | 4.1.1.28, 4.1.1.53 | WP_001005579.1 or BE27_RS02730 | -
Phenylpropanoate Dioxygenase | H+ + NADH + O2 + Phenylpropanoate => cis-3-(3-carboxyethyl)-3,5-cyclohexadiene-1,2-diol + NAD+ | cytosol | 1.14.12.19 | BE27_RS10145 or BE27_RS10140 or (BE27_RS10125 and BE27_RS10135) | -
2,3-dihydroxyphenylpropionate dehydrogenase | cis-3-(3-carboxyethyl)-3,5-cyclohexadiene-1,2-diol + NAD+ => 3-(2,3-Dihydroxyphenyl)propanoate + H+ + NADH | cytosol | 1.3.1.87 | BE27_RS10130 | -
Phenylacetaldehyde:NAD+ Oxidoreductase Phenylalanine Metabolism Styrene Degradation | H2O + NAD+ + phenylacetaldehyde => 2 H+ + NADH + phenylacetate | cytosol | 1.2.1.5 | BE27_RS16150 | -
Phenylacetate Coenzyme A Ligase | ATP + CoA + phenylacetate => AMP + phenylacetyl-CoA(4-) + Diphosphate | cytosol | 6.2.1.30 | BE27_RS16085 | -
predicted multicomponent oxygenase/reductase subunit for phenylacetic acid degradation | H2O + O2 + phenylacetyl-CoA(4-) => cis-dihydrodiol derivative of phenylacetyl-CoA | cytosol | 1.14.13.149 | - | -
Beta-ketoadipyl-CoA thiolase | CoA + cis-dihydrodiol derivative of phenylacetyl-CoA + H2O => Acetyl-CoA + 3-hydroxyadipyl-CoA | cytosol | 2.3.1.16 | - | -

Genes: BE27_RS22000, 868204.3.3059_10_13.peg, 868204.3.3060_10_23.peg, 868204.3.505_10.peg, 868204.3.2801.peg, BE27_RS10145, BE27_RS10140, BE27_RS20145, BE27_RS09835, BE27_RS14625, BE27_RS10130, BE27_RS21995, WP_000439846.1, BE27_RS05900, BE27_RS14680, BE27_RS21990, BE27_RS21975, WP_001013499.1, BE27_RS07415, WP_001297164.1, 868204.3.1199_21.peg, 868204.3.1729_21.peg, 868204.3.2359_20.peg, 868204.3.4710_16.peg, 868204.3.5024_21.peg, BE27_RS21985, WP_000160733.1, BE27_RS16085, WP_001005579.1, BE27_RS02730, BE27_RS10125, BE27_RS10135, 868204.3.1179.peg, WP_000383497.1, BE27_RS06350, BE27_RS14685, WP_000451211.1, 868204.3.3915_1.peg, BE27_RS16150

Subsystem: Phenylalanine metabolism